Degradation of aromatic compounds - Aphidius gifuensis
KEGG pathway agif01220
Organism: Aphidius gifuensis (Eukaryotes > Animals > Insects > Hymenoptera)
The steps and any description are KEGG's general ones. This genome's genes are matched to them by orthology.
Class: Pathway map

Microorganisms are known to be capable of degrading diverse chemical substances including man-made chemicals in the environment that are mostly aromatic compounds. This diagram illustrates combination patterns of reaction modules for biodegradation of aromatic compounds, consisting of three main types of ring dihydroxylation modules, followed by meta- or ortho-cleavage modules, together with an optional preprocessing module for converting methyl group to carboxyl group on the aromatic ring.

Reactions:
epsilon-Caprolactone => 6-Hydroxyhexanoic acid. epsilon-Caprolactone + H2O <=> 6-Hydroxyhexanoic acid (R03751, EC 3.1.1.17). Catalysed by gluconolactonase: 122852010, 122855390.
6-Hydroxyhexanoic acid => Adipate semialdehyde. 6-Hydroxyhexanoic acid + NADP+ <=> Adipate semialdehyde + NADPH + H+ (R05231, EC 1.1.1.2). Catalysed by alcohol dehydrogenase (NADP+): 122852344, 122855720.
1-Hydroxymethylnaphthalene => 1-Naphthaldehyde. 1-Hydroxymethylnaphthalene + NAD+ <=> 1-Naphthaldehyde + NADH + H+ (R06917, EC 1.1.1.1). Catalysed by S-(hydroxymethyl)glutathione dehydrogenase / alcohol dehydrogenase: Fdh (122854477).
(2-Naphthyl)methanol => 2-Naphthaldehyde. (2-Naphthyl)methanol + NAD+ <=> 2-Naphthaldehyde + NADH + H+ (R06927, EC 1.1.1.1). Catalysed by S-(hydroxymethyl)glutathione dehydrogenase / alcohol dehydrogenase: Fdh.
